Cardiolipin Biosynthesis CL(18:1(11Z)/16:1(9Z)/18:1(9Z)/16:1(9Z)) (SMP0093937, PW094958)

Organism: Rattus norvegicus
Category: Metabolic

Reactions
1. NADH + Dihydroxyacetone phosphate + Hydrogen Ion => NAD + Glycerol 3-phosphate; catalysed by Glycerol-3-phosphate dehydrogenase [NAD(+)], cytoplasmic (Gpd1l)
2. Glycerol 3-phosphate + cis-Vaccenoyl-CoA => Coenzyme A + LPA(18:1(11Z)/0:0); catalysed by Glycerol-3-phosphate acyltransferase 2, mitochondrial (Gpat2)
3. Palmitoleyl-CoA + LPA(18:1(11Z)/0:0) => Coenzyme A + PA(18:1(11Z)/16:1(9Z)); catalysed by 1-acylglycerol-3-phosphate O-acyltransferase 1
4. Transport: PA(18:1(11Z)/16:1(9Z)) [Mitochondrial Outer Membrane] => PA(18:1(11Z)/16:1(9Z)) [Mitochondrial Inner Membrane]
5. Cytidine triphosphate + PA(18:1(11Z)/16:1(9Z)) => CDP-DG(18:1(11Z)/16:1(9Z)) + Pyrophosphate; catalysed by Phosphatidate cytidylyltransferase (Cds2); EC 2.7.7.41
6. CDP-DG(18:1(11Z)/16:1(9Z)) + Glycerol 3-phosphate => Cytidine monophosphate + PGP(18:1(11Z)/16:1(9Z)); catalysed by CDP-diacylglycerol--glycerol-3-phosphate 3-phosphatidyltransferase (Pgs1); EC 2.7.8.5
7. Water + PGP(18:1(11Z)/16:1(9Z)) => PG(18:1(11Z)/16:1(9Z)) + Phosphate; catalysed by Phosphatidylglycerophosphatase and protein-tyrosine phosphatase 1 (Ptpmt1)
8. PG(18:1(11Z)/16:1(9Z)) + CDP-DG(18:1(9Z)/16:1(9Z)) => Cytidine monophosphate + CL(18:1(11Z)/16:1(9Z)/18:1(9Z)/16:1(9Z)); catalysed by Cardiolipin synthase (CMP-forming) (Crls1)

Linked pathways
Glycolysis via Dihydroxyacetone phosphate

Proteins
Phosphatidate cytidylyltransferase (Cds2, G3V8W2); Phosphatidylglycerophosphatase and protein-tyrosine phosphatase 1 (Ptpmt1, G3V7B6); CDP-diacylglycerol--glycerol-3-phosphate 3-phosphatidyltransferase (Pgs1, D4A5W8); Cardiolipin synthase (CMP-forming) (Crls1, Q5U2V5); Glycerol-3-phosphate dehydrogenase [NAD(+)] (Gpd1l, D3ZAP9); Glycerol-3-phosphate acyltransferase 2, mitochondrial (Gpat2, D3ZI76); 1-acylglycerol-3-phosphate O-acyltransferase 1

Metabolites
CDP-DG(18:1(11Z)/16:1(9Z)); CDP-DG(18:1(9Z)/16:1(9Z)); CL(18:1(11Z)/16:1(9Z)/18:1(9Z)/16:1(9Z)); Coenzyme A; Cytidine monophosphate; Cytidine triphosphate; Dihydroxyacetone phosphate; Glycerol 3-phosphate; Hydrogen Ion; LPA(18:1(11Z)/0:0); NAD; NADH; PA(18:1(11Z)/16:1(9Z)); PG(18:1(11Z)/16:1(9Z)); PGP(18:1(11Z)/16:1(9Z)); Palmitoleyl-CoA; Phosphate; Pyrophosphate; Water; cis-Vaccenoyl-CoA

Summary
Cardiolipin (CL) is an important component of the inner mitochondrial membrane where it constitutes about 20% of the total lipid composition. It is essential for the optimal function of numerous enzymes that are involved in mitochondrial energy metabolism (Wikipedia). Cardiolipin biosynthesis occurs mainly in the mitochondria, but there also exists an alternative synthesis route for CDP-diacylglycerol that takes place in the endoplasmic reticulum. This second route may supplement this pathway. All membrane-localized enzymes are coloured dark green in the image. First, dihydroxyacetone phosphate (or glycerone phosphate) from glycolysis is used by the cytosolic enzyme glycerol-3-phosphate dehydrogenase [NAD(+)] to synthesize sn-glycerol 3-phosphate. Second, the mitochondrial outer membrane enzyme glycerol-3-phosphate acyltransferase esterifies an acyl-group to the sn-1 position of sn-glycerol 3-phosphate to form 1-acyl-sn-glycerol 3-phosphate (lysophosphatidic acid or LPA). Third, the enzyme 1-acyl-sn-glycerol-3-phosphate acyltransferase converts LPA into phosphatidic acid (PA or 1,2-diacyl-sn-glycerol 3-phosphate) by esterifying an acyl-group to the sn-2 position of the glycerol backbone. PA is then transferred to the inner mitochondrial membrane to continue cardiolipin synthesis. Fourth, magnesium-dependent phosphatidate cytidylyltransferase catalyzes the conversion of PA into CDP-diacylglycerol. Fifth, CDP-diacylglycerol--glycerol-3-phosphate 3-phosphatidyltransferase synthesizes phosphatidylglycerophosphate (PGP). Sixth, phosphatidylglycerophosphatase and protein-tyrosine phosphatase dephosphorylates PGP to form phosphatidylglycerol (PG). Last, cardiolipin synthase catalyzes the synthesis of cardiolipin by transferring a phosphatidyl group from a second CDP-diacylglycerol to PG. It requires a divalent metal cation cofactor.